# Metabolic pathways - Corynebacterium hansenii (part 2 of 6)
KEGG pathway chan01100
Organism: Corynebacterium hansenii (Prokaryotes > Bacteria > Actinomycetota > Corynebacterium)
Derived from the reference map by orthology, which does not show that the pathway is active here.

## Methionine biosynthesis, aspartate => homoserine => methionine (module M00017, complete in this genome)
3. L-Aspartate 4-semialdehyde <=> L-Homoserine. L-Homoserine + NAD+ <=> L-Aspartate 4-semialdehyde + NADH + H+ (R01773, EC 1.1.1.3). Catalysed by homoserine dehydrogenase: hom (CHAN_04690). Alternatively: L-Homoserine + NADP+ <=> L-Aspartate 4-semialdehyde + NADPH + H+ (R01775, EC 1.1.1.3). Catalysed by homoserine dehydrogenase: hom.
4. L-Homoserine <=> O-Succinyl-L-homoserine. Succinyl-CoA + L-Homoserine <=> CoA + O-Succinyl-L-homoserine (R01777, EC 2.3.1.46). Catalysed by homoserine O-acetyltransferase/O-succinyltransferase: metX (CHAN_02350).
5. O-Succinyl-L-homoserine <=> L-Cystathionine. O-Succinyl-L-homoserine + L-Cysteine <=> L-Cystathionine + Succinate (R03260, EC 2.5.1.48). Catalysed by cystathionine gamma-synthase: metB (CHAN_00270).
6. From the product of step 3: L-Homoserine <=> O-Phospho-L-homoserine. ATP + L-Homoserine <=> ADP + O-Phospho-L-homoserine (R01771, EC 2.7.1.39). Catalysed by homoserine kinase: thrB (CHAN_04695).
7. O-Phospho-L-homoserine <=> L-Cystathionine. Reaction R13363. No gene is listed for this step.
8. L-Cystathionine <=> L-Homocysteine. L-Cystathionine + H2O <=> L-Homocysteine + Ammonia + Pyruvate (R01286, EC 4.4.1.13). Catalysed by cysteine-S-conjugate beta-lyase: patB (CHAN_09750).
9. L-Homocysteine <=> L-Methionine. 5-Methyltetrahydrofolate + L-Homocysteine <=> Tetrahydrofolate + L-Methionine (R00946, EC 2.1.1.13). Catalysed by 5-methyltetrahydrofolate--homocysteine methyltransferase: metH (CHAN_07050). Alternatively: 5-Methyltetrahydropteroyltri-L-glutamate + L-Homocysteine <=> Tetrahydropteroyltri-L-glutamate + L-Methionine (R04405, EC 2.1.1.14). Catalysed by 5-methyltetrahydropteroyltriglutamate--homocysteine methyltransferase: metE (CHAN_11555).

## Cobalamin biosynthesis, cobyrinate a,c-diamide => cobalamin (module M00122, complete in this genome)
1. Cob(II)yrinate a,c diamide <=> Adenosyl cobyrinate a,c diamide. 2 ATP + 2 Cob(II)yrinate a,c diamide + [Reduced NADPH---hemoprotein reductase] <=> 2 Triphosphate + 2 Adenosyl cobyrinate a,c diamide + [Oxidized NADPH---hemoprotein reductase] (R12184, EC 2.5.1.17). Catalysed by cob(I)alamin adenosyltransferase: CHAN_11525; cob(I)alamin adenosyltransferase: cobO (CHAN_05705).
2. Adenosyl cobyrinate a,c diamide <=> Adenosyl cobyrinate hexaamide. Adenosyl cobyrinate a,c diamide + 4 L-Glutamine + 4 ATP + 4 H2O <=> Adenosyl cobyrinate hexaamide + 4 L-Glutamate + 4 Orthophosphate + 4 ADP (R05225, EC 6.3.5.10). Catalysed by adenosylcobyric acid synthase: cobQ (CHAN_05665).
3. Adenosyl cobyrinate hexaamide <=> Adenosyl cobinamide. ATP + Adenosyl cobyrinate hexaamide + (R)-1-Aminopropan-2-ol <=> ADP + Orthophosphate + Adenosyl cobinamide (R07302, EC 6.3.1.10). Catalysed by adenosylcobinamide-phosphate synthase: CHAN_09250.
4. Adenosyl cobinamide <=> Adenosyl cobinamide phosphate. Adenosyl cobinamide + ATP <=> Adenosyl cobinamide phosphate + ADP (R05221, EC 2.7.1.156). Catalysed by adenosylcobinamide kinase / adenosylcobinamide-phosphate guanylyltransferase: cobU (CHAN_08900). Alternatively: Adenosyl cobinamide + GTP <=> Adenosyl cobinamide phosphate + GDP (R06558, EC 2.7.1.156). Catalysed by adenosylcobinamide kinase / adenosylcobinamide-phosphate guanylyltransferase: cobU.
* Alternative to steps 3-4: Adenosyl cobyrinate hexaamide <=> Adenosyl cobinamide phosphate. Adenosyl cobyrinate hexaamide + D-1-Aminopropan-2-ol O-phosphate + ATP <=> Adenosyl cobinamide phosphate + ADP + Orthophosphate (R06529, EC 6.3.1.10). Catalysed by adenosylcobinamide-phosphate synthase: CHAN_09250.
5. Adenosyl cobinamide phosphate <=> Adenosine-GDP-cobinamide. Adenosyl cobinamide phosphate + GTP <=> Adenosine-GDP-cobinamide + Diphosphate (R05222, EC 2.7.7.62). Catalysed by adenosylcobinamide kinase / adenosylcobinamide-phosphate guanylyltransferase: cobU.
6. New starting compound: Dimethylbenzimidazole <=> N1-(5-Phospho-alpha-D-ribosyl)-5,6-dimethylbenzimidazole. Nicotinate D-ribonucleotide + Dimethylbenzimidazole <=> Nicotinate + N1-(5-Phospho-alpha-D-ribosyl)-5,6-dimethylbenzimidazole + H+ (R04148, EC 2.4.2.21). Catalysed by nicotinate-nucleotide--dimethylbenzimidazole phosphoribosyltransferase: cobT (CHAN_08905).
7. N1-(5-Phospho-alpha-D-ribosyl)-5,6-dimethylbenzimidazole <=> alpha-Ribazole. N1-(5-Phospho-alpha-D-ribosyl)-5,6-dimethylbenzimidazole + H2O <=> alpha-Ribazole + Orthophosphate (R04594, EC 3.1.3.73). Catalysed by ribonuclease H / adenosylcobalamin/alpha-ribazole phosphatase: pspB (CHAN_09210).
8. Adenosine-GDP-cobinamide + alpha-Ribazole <=> Cobamide coenzyme. Cobamide coenzyme + GMP <=> Adenosine-GDP-cobinamide + alpha-Ribazole (R05223, EC 2.7.8.26). Catalysed by adenosylcobinamide-GDP ribazoletransferase: cobS (CHAN_08910).

## Gluconeogenesis, oxaloacetate => fructose-6P (module M00003, complete in this genome)
1. Oxaloacetate <=> Phosphoenolpyruvate. GTP + Oxaloacetate <=> GDP + Phosphoenolpyruvate + CO2 (R00431, EC 4.1.1.32). Catalysed by phosphoenolpyruvate carboxykinase (GTP): pckG1 (CHAN_02520), pckG2 (CHAN_13130). Alternatively: ITP + Oxaloacetate <=> IDP + Phosphoenolpyruvate + CO2 (R00726, EC 4.1.1.32). Catalysed by phosphoenolpyruvate carboxykinase (GTP): pckG1, pckG2.
2. Phosphoenolpyruvate <=> 2-Phospho-D-glycerate. Reaction R00658 (eno), as in step 9 of module M00001.
3. 2-Phospho-D-glycerate <=> 3-Phospho-D-glycerate. Reaction R01518 (gpmA), as in step 8 of module M00001.
4. 3-Phospho-D-glycerate <=> 3-Phospho-D-glyceroyl phosphate. Reaction R01512 (pgk), as in step 7 of module M00001.
5. 3-Phospho-D-glyceroyl phosphate <=> D-Glyceraldehyde 3-phosphate. Reaction R01061 (gap1, gap2), as in step 6 of module M00001.
6. D-Glyceraldehyde 3-phosphate <=> Glycerone phosphate. Reaction R01015 (tpiA), as in step 5 of module M00001.
7. Glycerone phosphate + D-Glyceraldehyde 3-phosphate <=> D-Fructose 1,6-bisphosphate. Reaction R01068 (fda), as in step 4 of module M00001.
8. D-Fructose 1,6-bisphosphate <=> D-Fructose 6-phosphate. D-Fructose 1,6-bisphosphate + H2O <=> D-Fructose 6-phosphate + Orthophosphate (R00762, EC 3.1.3.11). Catalysed by fructose-1,6-bisphosphatase II: glpX (CHAN_10020).

## Heme biosynthesis, bacteria, glutamyl-tRNA => coproporphyrin III => heme (module M00926, complete in this genome)
1. L-Glutamyl-tRNA(Glu) <=> (S)-4-Amino-5-oxopentanoate. L-Glutamyl-tRNA(Glu) + NADPH + H+ <=> (S)-4-Amino-5-oxopentanoate + tRNA(Glu) + NADP+ (R04109, EC 1.2.1.70). Catalysed by glutamyl-tRNA reductase: hemA (CHAN_01485).
2. (S)-4-Amino-5-oxopentanoate <=> 5-Aminolevulinate. 5-Aminolevulinate <=> (S)-4-Amino-5-oxopentanoate (R02272, EC 5.4.3.8). Catalysed by glutamate-1-semialdehyde 2,1-aminomutase: hemL (CHAN_01520).
3. 5-Aminolevulinate <=> Porphobilinogen. 2 5-Aminolevulinate <=> Porphobilinogen + 2 H2O (R00036, EC 4.2.1.24). Catalysed by porphobilinogen synthase: hemB (CHAN_01500).
4. Porphobilinogen <=> Hydroxymethylbilane. 4 Porphobilinogen + H2O <=> Hydroxymethylbilane + 4 Ammonia (R00084, EC 2.5.1.61). Catalysed by hydroxymethylbilane synthase: hemC (CHAN_01490).
5. Hydroxymethylbilane <=> Uroporphyrinogen III. Hydroxymethylbilane <=> Uroporphyrinogen III + H2O (R03165, EC 4.2.1.75). Catalysed by uroporphyrinogen III methyltransferase / synthase: cysG (CHAN_01495).
6. Uroporphyrinogen III <=> Coproporphyrinogen III. Uroporphyrinogen III <=> Coproporphyrinogen III + 4 CO2 (R03197, EC 4.1.1.37). Catalysed by uroporphyrinogen decarboxylase: hemE (CHAN_06280).
7. Coproporphyrinogen III <=> Coproporphyrin III. Coproporphyrinogen III + 3 Oxygen <=> Coproporphyrin III + 3 Hydrogen peroxide (R04178, EC 1.3.3.15). Catalysed by protoporphyrinogen/coproporphyrinogen III oxidase: hemY (CHAN_06285).
8. Coproporphyrin III <=> Fe-coproporphyrin III. Fe-coproporphyrin III + 2 H+ <=> Coproporphyrin III + Fe2+ (R11329, EC 4.99.1.9). Catalysed by protoporphyrin/coproporphyrin ferrochelatase: hemH (CHAN_06935).
9. Fe-coproporphyrin III <=> Heme. Fe-coproporphyrin III + 2 Hydrogen peroxide <=> Heme + 2 CO2 + 4 H2O (R11522, EC 1.3.98.5). Catalysed by hydrogen peroxide-dependent heme synthase: CHAN_06290.

## Deoxyribonucleotide biosynthesis, ADP/GDP/CDP/UDP => dATP/dGTP/dCTP/dUTP (module M00053, complete in this genome)
1. ADP <=> dADP. dADP + Thioredoxin disulfide + H2O <=> Thioredoxin + ADP (R02017, EC 1.17.4.1). Catalysed by ribonucleoside-diphosphate reductase alpha chain: nrdE2 (CHAN_03005); ribonucleoside-diphosphate reductase beta chain: nrdF1 (CHAN_03020), nrdF2 (CHAN_05270).
2. dADP <=> dATP. ATP + dADP <=> ADP + dATP (R01137, EC 2.7.4.6). Catalysed by nucleoside-diphosphate kinase: ndk (CHAN_03720).
3. New starting compound: GDP <=> dGDP. dGDP + Thioredoxin disulfide + H2O <=> GDP + Thioredoxin (R02019, EC 1.17.4.1). Catalysed by ribonucleoside-diphosphate reductase alpha chain: nrdE2; ribonucleoside-diphosphate reductase beta chain: nrdF1, nrdF2.
4. dGDP <=> dGTP. ATP + dGDP <=> ADP + dGTP (R01857, EC 2.7.4.6). Catalysed by nucleoside-diphosphate kinase: ndk.
5. New starting compound: CDP <=> dCDP. dCDP + Thioredoxin disulfide + H2O <=> Thioredoxin + CDP (R02024, EC 1.17.4.1). Catalysed by ribonucleoside-diphosphate reductase alpha chain: nrdE2; ribonucleoside-diphosphate reductase beta chain: nrdF1, nrdF2.
6. dCDP <=> dCTP. ATP + dCDP <=> ADP + dCTP (R02326, EC 2.7.4.6). Catalysed by nucleoside-diphosphate kinase: ndk.
7. New starting compound: UDP <=> dUDP. dUDP + Thioredoxin disulfide + H2O <=> Thioredoxin + UDP (R02018, EC 1.17.4.1). Catalysed by ribonucleoside-diphosphate reductase alpha chain: nrdE2; ribonucleoside-diphosphate reductase beta chain: nrdF1, nrdF2.
8. dUDP <=> dUTP. ATP + dUDP <=> ADP + dUTP (R02331, EC 2.7.4.6). Catalysed by nucleoside-diphosphate kinase: ndk.

## Siroheme biosynthesis, glutamyl-tRNA => siroheme (module M00846, complete in this genome)
1. L-Glutamyl-tRNA(Glu) <=> (S)-4-Amino-5-oxopentanoate. Reaction R04109 (hemA), as in step 1 of module M00926.
2. (S)-4-Amino-5-oxopentanoate <=> 5-Aminolevulinate. Reaction R02272 (hemL), as in step 2 of module M00926.
3. 5-Aminolevulinate <=> Porphobilinogen. Reaction R00036 (hemB), as in step 3 of module M00926.
4. Porphobilinogen <=> Hydroxymethylbilane. Reaction R00084 (hemC), as in step 4 of module M00926.
5. Hydroxymethylbilane <=> Uroporphyrinogen III. Reaction R03165 (cysG), as in step 5 of module M00926.
6. Uroporphyrinogen III <=> Precorrin 2. 2 S-Adenosyl-L-methionine + Uroporphyrinogen III <=> 2 S-Adenosyl-L-homocysteine + Precorrin 2 (R03194, EC 2.1.1.107). Catalysed by uroporphyrin-III C-methyltransferase / precorrin-2 dehydrogenase / sirohydrochlorin ferrochelatase: sumT (CHAN_05715); uroporphyrinogen III methyltransferase / synthase: cysG.
7. Precorrin 2 <=> Sirohydrochlorin. Precorrin 2 + NAD+ <=> Sirohydrochlorin + NADH + H+ (R03947, EC 1.3.1.76). Catalysed by uroporphyrin-III C-methyltransferase / precorrin-2 dehydrogenase / sirohydrochlorin ferrochelatase: sumT.
8. Sirohydrochlorin <=> Siroheme. Siroheme + 2 H+ <=> Fe2+ + Sirohydrochlorin (R02864, EC 4.99.1.4). Catalysed by uroporphyrin-III C-methyltransferase / precorrin-2 dehydrogenase / sirohydrochlorin ferrochelatase: sumT.

## Methylcitrate cycle (module M00982, complete in this genome)
1. Oxaloacetate + Propanoyl-CoA <=> 2-Methylcitrate. 2-Methylcitrate + CoA <=> Propanoyl-CoA + Oxaloacetate + H2O (R00931, EC 2.3.3.5). Catalysed by 2-methylcitrate synthase: prpC2.
2. 2-Methylcitrate <=> 2-Methyl-trans-aconitate. Reaction R11263. No gene is listed for this step.
3. 2-Methyl-trans-aconitate <=> (Z)-But-2-ene-1,2,3-tricarboxylate. Reaction R11264. No gene is listed for this step.
* Alternative to steps 2-3: 2-Methylcitrate <=> (Z)-But-2-ene-1,2,3-tricarboxylate. 2-Methylcitrate <=> (Z)-But-2-ene-1,2,3-tricarboxylate + H2O (R04424, EC 4.2.1.79). Catalysed by 2-methylcitrate dehydratase: prpD (CHAN_11270).
4. (Z)-But-2-ene-1,2,3-tricarboxylate <=> (2S,3R)-3-Hydroxybutane-1,2,3-tricarboxylate. (2S,3R)-3-Hydroxybutane-1,2,3-tricarboxylate <=> (Z)-But-2-ene-1,2,3-tricarboxylate + H2O (R04425, EC 4.2.1.99). Catalysed by aconitate hydratase A / 2-methylisocitrate dehydratase: acn.
5. (2S,3R)-3-Hydroxybutane-1,2,3-tricarboxylate <=> Succinate. (2S,3R)-3-Hydroxybutane-1,2,3-tricarboxylate <=> Pyruvate + Succinate (R00409, EC 4.1.3.30). Catalysed by isocitrate/methylisocitrate lyase: aceA (CHAN_01305); methylisocitrate lyase: prpB (CHAN_11265).
6. Succinate <=> Fumarate. Reaction R02164 (frdA, frdB, sdhC), as in step 8 of module M00009.
7. Fumarate <=> (S)-Malate. Reaction R01082 (fumC), as in step 9 of module M00009.
8. (S)-Malate <=> Oxaloacetate. Reaction R00342 (mdh), as in step 10 of module M00009. Alternatively: Reaction R00361 (mqo), as in step 10 of module M00009.

## Pyrimidine deoxyribonucleotide biosynthesis, UDP => dTTP (module M00938, complete in this genome)
1. UDP <=> dUDP. Reaction R02018 (nrdE2, nrdF1, nrdF2), as in step 7 of module M00053.
2. dUDP <=> dUTP. Reaction R02331 (ndk), as in step 8 of module M00053.
3. dUTP <=> dUMP. dUTP + H2O <=> dUMP + Diphosphate (R02100, EC 3.6.1.23). Catalysed by dUTP diphosphatase: dut (CHAN_06230).
4. dUMP <=> dTMP. dUMP + 5,10-Methylenetetrahydrofolate <=> Dihydrofolate + dTMP (R02101, EC 2.1.1.45). Catalysed by thymidylate synthase: thyA (CHAN_02490). Alternatively: 5,10-Methylenetetrahydrofolate + dUMP + NADPH + H+ <=> Tetrahydrofolate + dTMP + NADP+ (R06613, EC 2.1.1.148). Catalysed by thymidylate synthase (FAD): thyX (CHAN_05835).
5. dTMP <=> dTDP. ATP + dTMP <=> ADP + dTDP (R02094, EC 2.7.4.9). Catalysed by dTMP kinase: tmk (CHAN_02705).
6. dTDP <=> dTTP. ATP + dTDP <=> ADP + dTTP (R02093, EC 2.7.4.6). Catalysed by nucleoside-diphosphate kinase: ndk.

## UDP-MurNAc biosynthesis, Fru-6P => UDP-MurNAc (module M00995, complete in this genome)
1. D-Fructose 6-phosphate <=> D-Glucosamine 6-phosphate. L-Glutamine + D-Fructose 6-phosphate <=> L-Glutamate + D-Glucosamine 6-phosphate (R00768, EC 2.6.1.16). Catalysed by glutamine---fructose-6-phosphate transaminase (isomerizing): glmS (CHAN_02145).
2. D-Glucosamine 6-phosphate <=> alpha-D-Glucosamine 1-phosphate. alpha-D-Glucosamine 1-phosphate <=> D-Glucosamine 6-phosphate (R02060, EC 5.4.2.10). Catalysed by phosphoglucosamine mutase: glmM (CHAN_02120).
3. alpha-D-Glucosamine 1-phosphate <=> N-Acetyl-alpha-D-glucosamine 1-phosphate. Acetyl-CoA + alpha-D-Glucosamine 1-phosphate <=> CoA + N-Acetyl-alpha-D-glucosamine 1-phosphate (R05332, EC 2.3.1.157). Catalysed by bifunctional UDP-N-acetylglucosamine pyrophosphorylase / glucosamine-1-phosphate N-acetyltransferase: glmU (CHAN_10500).
4. N-Acetyl-alpha-D-glucosamine 1-phosphate <=> UDP-N-acetyl-alpha-D-glucosamine. UTP + N-Acetyl-alpha-D-glucosamine 1-phosphate <=> Diphosphate + UDP-N-acetyl-alpha-D-glucosamine (R00416, EC 2.7.7.23). Catalysed by bifunctional UDP-N-acetylglucosamine pyrophosphorylase / glucosamine-1-phosphate N-acetyltransferase: glmU.
5. UDP-N-acetyl-alpha-D-glucosamine <=> UDP-N-acetyl-3-(1-carboxyvinyl)-D-glucosamine. Phosphoenolpyruvate + UDP-N-acetyl-alpha-D-glucosamine <=> UDP-N-acetyl-3-(1-carboxyvinyl)-D-glucosamine + Orthophosphate (R00660, EC 2.5.1.7). Catalysed by UDP-N-acetylglucosamine 1-carboxyvinyltransferase: murA (CHAN_11520).
6. UDP-N-acetyl-3-(1-carboxyvinyl)-D-glucosamine <=> UDP-N-acetylmuramate. UDP-N-acetylmuramate + NAD+ <=> UDP-N-acetyl-3-(1-carboxyvinyl)-D-glucosamine + NADH + H+ (R03191, EC 1.3.1.98). Catalysed by UDP-N-acetylmuramate dehydrogenase: murB (CHAN_01405). Alternatively: UDP-N-acetylmuramate + NADP+ <=> UDP-N-acetyl-3-(1-carboxyvinyl)-D-glucosamine + NADPH + H+ (R03192, EC 1.3.1.98). Catalysed by UDP-N-acetylmuramate dehydrogenase: murB.

## Glyoxylate cycle (module M00012, complete in this genome)
1. Acetyl-CoA + Oxaloacetate <=> Citrate. Reaction R00351 (gltA2, prpC2), as in step 1 of module M00009.
2. Citrate <=> cis-Aconitate. Reaction R01325 (acn), as in step 2 of module M00009.
3. cis-Aconitate <=> Isocitrate. Reaction R01900 (acn), as in step 2 of module M00009.
4. Isocitrate <=> Glyoxylate. Isocitrate <=> Succinate + Glyoxylate (R00479, EC 4.1.3.1). Catalysed by isocitrate/methylisocitrate lyase: aceA.
5. Acetyl-CoA + Glyoxylate <=> (S)-Malate. (S)-Malate + CoA <=> Acetyl-CoA + H2O + Glyoxylate (R00472, EC 2.3.3.9). Catalysed by malate synthase: glcB (CHAN_01310).
6. (S)-Malate <=> Oxaloacetate. Reaction R00342 (mdh), as in step 10 of module M00009.

## Ornithine biosynthesis, glutamate => ornithine (module M00028, complete in this genome)
1. L-Glutamate <=> N-Acetyl-L-glutamate. Acetyl-CoA + L-Glutamate <=> CoA + N-Acetyl-L-glutamate (R00259, EC 2.3.1.1). Catalysed by glutamate N-acetyltransferase / amino-acid N-acetyltransferase: argJ (CHAN_07720); N-acetylglutamate synthase: mshD3 (CHAN_12570).
2. N-Acetyl-L-glutamate <=> N-Acetyl-L-glutamate 5-phosphate. ATP + N-Acetyl-L-glutamate <=> ADP + N-Acetyl-L-glutamate 5-phosphate (R02649, EC 2.7.2.8). Catalysed by acetylglutamate kinase: argB (CHAN_07715).
3. N-Acetyl-L-glutamate 5-phosphate <=> N-Acetyl-L-glutamate 5-semialdehyde. N-Acetyl-L-glutamate 5-semialdehyde + Orthophosphate + NADP+ <=> N-Acetyl-L-glutamate 5-phosphate + NADPH + H+ (R03443, EC 1.2.1.38). Catalysed by N-acetyl-gamma-glutamyl-phosphate reductase: argC (CHAN_07725).
4. N-Acetyl-L-glutamate 5-semialdehyde <=> N-Acetylornithine. N-Acetylornithine + 2-Oxoglutarate <=> N-Acetyl-L-glutamate 5-semialdehyde + L-Glutamate (R02283, EC 2.6.1.11). Catalysed by acetylornithine/N-succinyldiaminopimelate aminotransferase: argD.
5. N-Acetylornithine <=> L-Ornithine. N-Acetylornithine + L-Glutamate <=> L-Ornithine + N-Acetyl-L-glutamate (R02282, EC 2.3.1.35). Catalysed by glutamate N-acetyltransferase / amino-acid N-acetyltransferase: argJ.

## Guanine ribonucleotide biosynthesis, IMP => GDP,GTP (module M00050, complete in this genome)
1. IMP <=> Xanthosine 5'-phosphate. IMP + NAD+ + H2O <=> Xanthosine 5'-phosphate + NADH + H+ (R01130, EC 1.1.1.205). Catalysed by IMP dehydrogenase: guaB1 (CHAN_02245), CHAN_02250.
2. Xanthosine 5'-phosphate <=> GMP. ATP + Xanthosine 5'-phosphate + Ammonia <=> AMP + Diphosphate + GMP (R01230, EC 6.3.5.2). Catalysed by GMP synthase (glutamine-hydrolysing): guaA1 (CHAN_02260), guaA2 (CHAN_06890), CHAN_06895. Alternatively: ATP + Xanthosine 5'-phosphate + L-Glutamine + H2O <=> AMP + Diphosphate + GMP + L-Glutamate (R01231, EC 6.3.5.2). Catalysed by GMP synthase (glutamine-hydrolysing): guaA1, guaA2, CHAN_06895.
3. GMP <=> GDP. ATP + GMP <=> ADP + GDP (R00332, EC 2.7.4.8). Catalysed by guanylate kinase: gmk (CHAN_06630).
4. GDP <=> GTP. ATP + GDP <=> ADP + GTP (R00330, EC 2.7.4.6). Catalysed by nucleoside-diphosphate kinase: ndk.

## Pyrimidine ribonucleotide biosynthesis, UMP => UDP/UTP,CDP/CTP (module M00052, complete in this genome)
1. UMP <=> UDP. ATP + UMP <=> ADP + UDP (R00158, EC 2.7.4.22). Catalysed by uridylate kinase: pyrH (CHAN_05610).
2. UDP <=> UTP. ATP + UDP <=> ADP + UTP (R00156, EC 2.7.4.6). Catalysed by nucleoside-diphosphate kinase: ndk.
3. UTP <=> CTP. ATP + UTP + Ammonia <=> ADP + Orthophosphate + CTP (R00571, EC 6.3.4.2). Catalysed by CTP synthase: pyrG (CHAN_07590). Alternatively: ATP + UTP + L-Glutamine + H2O <=> ADP + Orthophosphate + CTP + L-Glutamate (R00573, EC 6.3.4.2). Catalysed by CTP synthase: pyrG.
4. CTP <=> CDP. ATP + CDP <=> ADP + CTP (R00570, EC 2.7.4.6). Catalysed by nucleoside-diphosphate kinase: ndk.

## NAD biosynthesis, aspartate => quinolinate => NAD (module M00115, complete in this genome)
1. L-Aspartate <=> Iminoaspartate. L-Aspartate + Oxygen <=> Iminoaspartate + Hydrogen peroxide (R00481, EC 1.4.3.16). Catalysed by L-aspartate oxidase: nadB (CHAN_08125).
2. Iminoaspartate <=> Quinolinate. Quinolinate + 2 H2O + Orthophosphate <=> Iminoaspartate + Glycerone phosphate (R04292, EC 2.5.1.72). Catalysed by quinolinate synthase: nadA (CHAN_08130).
3. Quinolinate <=> Nicotinate D-ribonucleotide. Nicotinate D-ribonucleotide + Diphosphate + CO2 <=> Quinolinate + 5-Phospho-alpha-D-ribose 1-diphosphate (R03348, EC 2.4.2.19). Catalysed by nicotinate-nucleotide pyrophosphorylase (carboxylating): nadC (CHAN_08120).
4. Nicotinate D-ribonucleotide <=> Deamino-NAD+. ATP + Nicotinate D-ribonucleotide <=> Diphosphate + Deamino-NAD+ (R03005, EC 2.7.7.18). Catalysed by nicotinate-nucleotide adenylyltransferase: nadD (CHAN_03760).
5. Deamino-NAD+ <=> NAD+. ATP + Deamino-NAD+ + Ammonia <=> AMP + Diphosphate + NAD+ (R00189, EC 6.3.1.5). Catalysed by NAD+ synthase: nadE (CHAN_02975).

## Coenzyme A biosynthesis, pantothenate => CoA (module M00120, complete in this genome)
1. Pantothenate <=> D-4'-Phosphopantothenate. ATP + Pantothenate <=> ADP + D-4'-Phosphopantothenate (R03018, EC 2.7.1.33). Catalysed by type I pantothenate kinase: coaA (CHAN_10115).
2. D-4'-Phosphopantothenate <=> (R)-4'-Phosphopantothenoyl-L-cysteine. CTP + D-4'-Phosphopantothenate + L-Cysteine <=> CMP + Diphosphate + (R)-4'-Phosphopantothenoyl-L-cysteine (R04231, EC 6.3.2.5). Catalysed by phosphopantothenoylcysteine decarboxylase / phosphopantothenate---cysteine ligase: coaBC (CHAN_06640).
3. (R)-4'-Phosphopantothenoyl-L-cysteine <=> Pantetheine 4'-phosphate. (R)-4'-Phosphopantothenoyl-L-cysteine <=> Pantetheine 4'-phosphate + CO2 (R03269, EC 4.1.1.36). Catalysed by phosphopantothenoylcysteine decarboxylase / phosphopantothenate---cysteine ligase: coaBC.
4. Pantetheine 4'-phosphate <=> Dephospho-CoA. ATP + Pantetheine 4'-phosphate <=> Diphosphate + Dephospho-CoA (R03035, EC 2.7.7.3). Catalysed by pantetheine-phosphate adenylyltransferase: coaD (CHAN_05370).
5. Dephospho-CoA <=> CoA. ATP + Dephospho-CoA <=> ADP + CoA (R00130, EC 2.7.1.24). Catalysed by dephospho-CoA kinase: coaE (CHAN_07835).

## Biotin biosynthesis, pimeloyl-ACP/CoA => biotin (module M00123, complete in this genome)
1. Pimeloyl-[acyl-carrier protein] <=> 8-Amino-7-oxononanoate. Pimeloyl-[acyl-carrier protein] + L-Alanine <=> 8-Amino-7-oxononanoate + Acyl-carrier protein + CO2 (R10124, EC 2.3.1.47). Catalysed by 8-amino-7-oxononanoate synthase: bioF1 (CHAN_08140).
2. New starting compound: Pimeloyl-CoA <=> 8-Amino-7-oxononanoate. Pimeloyl-CoA + L-Alanine <=> 8-Amino-7-oxononanoate + CoA + CO2 (R03210, EC 2.3.1.47). Catalysed by 8-amino-7-oxononanoate synthase: bioF1.
3. 8-Amino-7-oxononanoate <=> 7,8-Diaminononanoate. S-Adenosyl-L-methionine + 8-Amino-7-oxononanoate <=> S-Adenosyl-4-methylthio-2-oxobutanoate + 7,8-Diaminononanoate (R03231, EC 2.6.1.62). Catalysed by adenosylmethionine---8-amino-7-oxononanoate aminotransferase: bioA (CHAN_07510).
4. 7,8-Diaminononanoate <=> Dethiobiotin. ATP + 7,8-Diaminononanoate + CO2 <=> ADP + Orthophosphate + Dethiobiotin (R03182, EC 6.3.3.3). Catalysed by dethiobiotin synthetase: bioD1 (CHAN_07505), bioD2 (CHAN_07525).
5. Dethiobiotin <=> Biotin. Dethiobiotin + Sulfur donor + 2 S-Adenosyl-L-methionine + 2 e- + 2 H+ <=> Biotin + 2 L-Methionine + 2 5'-Deoxyadenosine (R01078, EC 2.8.1.6). Catalysed by biotin synthase: bioB (CHAN_08155).

## Galactofuranan biosynthesis, decaprenyl phosphate + UDP-GlcNAc (+ dTDP-Rha/UDP-Galf) => GL-5 (module M00888, complete in this genome)
1. Decaprenol phosphate + UDP-N-acetyl-D-glucosamine <=> GlcNAc-pyrophosphoryldecaprenol. UDP-N-acetyl-D-glucosamine + Decaprenol phosphate <=> UMP + GlcNAc-pyrophosphoryldecaprenol (R12075, EC 2.7.8.35). Catalysed by UDP-GlcNAc:undecaprenyl-phosphate/decaprenyl-phosphate GlcNAc-1-phosphate transferase: wecA (CHAN_04725).
2. GlcNAc-pyrophosphoryldecaprenol + dTDP-L-rhamnose <=> Rhamnosyl-N-acetyl-glucosaminyl-decaprenyl diphosphate. dTDP-L-rhamnose + GlcNAc-pyrophosphoryldecaprenol <=> dTDP + Rhamnosyl-N-acetyl-glucosaminyl-decaprenyl diphosphate (R12077, EC 2.4.1.289). Catalysed by N-acetylglucosaminyl-diphospho-decaprenol L-rhamnosyltransferase: wbbL (CHAN_02650).
3. Rhamnosyl-N-acetyl-glucosaminyl-decaprenyl diphosphate + UDP-alpha-D-galactofuranose <=> Glycolipid 3. UDP-alpha-D-galactofuranose + Rhamnosyl-N-acetyl-glucosaminyl-decaprenyl diphosphate <=> UDP + Glycolipid 3 (R12078, EC 2.4.1.287). Catalysed by rhamnopyranosyl-N-acetylglucosaminyl-diphospho-decaprenol beta-1,3/1,4-galactofuranosyltransferase: glfT2 (CHAN_00625).
4. Glycolipid 3 <=> Glycolipid 4. UDP-alpha-D-galactofuranose + Glycolipid 3 <=> UDP + Glycolipid 4 (R12079, EC 2.4.1.287). Catalysed by rhamnopyranosyl-N-acetylglucosaminyl-diphospho-decaprenol beta-1,3/1,4-galactofuranosyltransferase: glfT2.
5. Glycolipid 4 <=> Glycolipid 5. UDP-alpha-D-galactofuranose + Glycolipid 4 <=> UDP + Glycolipid 5 (R12080, EC 2.4.1.288). Catalysed by galactofuranosylgalactofuranosylrhamnosyl-N-acetylglucosaminyl-diphospho-decaprenol beta-1,5/1,6-galactofuranosyltransferase: glfT1 (CHAN_00620), glfT3 (CHAN_13235).

## Adenine ribonucleotide biosynthesis, IMP => ADP,ATP (module M00049, complete in this genome)
1. IMP <=> N6-(1,2-Dicarboxyethyl)-AMP. GTP + IMP + L-Aspartate <=> GDP + Orthophosphate + N6-(1,2-Dicarboxyethyl)-AMP (R01135, EC 6.3.4.4). Catalysed by adenylosuccinate synthase: purA (CHAN_12795).
2. N6-(1,2-Dicarboxyethyl)-AMP <=> AMP. N6-(1,2-Dicarboxyethyl)-AMP <=> Fumarate + AMP (R01083, EC 4.3.2.2). Catalysed by adenylosuccinate lyase: purB.
3. AMP <=> ADP. ATP + AMP <=> 2 ADP (R00127, EC 2.7.4.3). Catalysed by adenylate kinase: adk (CHAN_01960).
4. ADP <=> ATP. ATP + NDP <=> ADP + Nucleoside triphosphate (R00331, EC 2.7.4.6). Catalysed by nucleoside-diphosphate kinase: ndk.

## UDP-Glc biosynthesis, Glc => UDP-Glc (module M00549, complete in this genome)
1. alpha-D-Glucose <=> alpha-D-Glucose 6-phosphate. Reaction R01786 (glkA), as in step 1 of module M00001. Alternatively: Reaction R02189 (ppgK), as in step 1 of module M00001.
2. alpha-D-Glucose 6-phosphate <=> D-Glucose 1-phosphate. D-Glucose 1-phosphate <=> alpha-D-Glucose 6-phosphate (R00959, EC 5.4.2.2). Catalysed by phosphoglucomutase: pgm (CHAN_02930).
3. D-Glucose 1-phosphate <=> UDP-glucose. UTP + D-Glucose 1-phosphate <=> Diphosphate + UDP-glucose (R00289, EC 2.7.7.9). Catalysed by UTP--glucose-1-phosphate uridylyltransferase: gtaB (CHAN_11050).

## Glycine cleavage system (module M00621, complete in this genome)
1. Glycine + Lipoylprotein <=> [Protein]-S8-aminomethyldihydrolipoyllysine + CO2 (R03425, EC 1.4.4.2). Catalysed by glycine cleavage system P protein (glycine dehydrogenase): gcvP (CHAN_00305).
2. [Protein]-S8-aminomethyldihydrolipoyllysine + Tetrahydrofolate <=> Dihydrolipoylprotein + 5,10-Methylenetetrahydrofolate + Ammonia (R04125, EC 2.1.2.10). Catalysed by glycine cleavage system T protein (aminomethyltransferase): gcvT1 (CHAN_00310), gcvT2 (CHAN_11320).
3. Dihydrolipoylprotein <=> Lipoylprotein. Dihydrolipoylprotein + NAD+ <=> Lipoylprotein + NADH + H+ (R03815, EC 1.8.1.4). Catalysed by dihydrolipoyl dehydrogenase: lpd.
4. From the substrate of step 2: Glycine + Tetrahydrofolate <=> Ammonia + 5,10-Methylenetetrahydrofolate. Glycine + Tetrahydrofolate + NAD+ <=> 5,10-Methylenetetrahydrofolate + Ammonia + CO2 + NADH + H+ (R01221, EC 1.4.1.27). Catalysed by glycine cleavage system P protein (glycine dehydrogenase): gcvP; dihydrolipoyl dehydrogenase: lpd; glycine cleavage system T protein (aminomethyltransferase): gcvT1, gcvT2; glycine cleavage system H protein: gcvH (CHAN_00315).

## Galactose degradation, Leloir pathway, galactose => alpha-D-glucose-1P (module M00632, complete in this genome)
1. D-Galactose <=> alpha-D-Galactose (R10619, EC 5.1.3.3). Catalysed by aldose 1-epimerase: galM (CHAN_05800).
2. alpha-D-Galactose <=> alpha-D-Galactose 1-phosphate. ATP + alpha-D-Galactose <=> ADP + alpha-D-Galactose 1-phosphate (R01092, EC 2.7.1.6). Catalysed by galactokinase: CHAN_09185.
3. alpha-D-Galactose 1-phosphate + UDP-glucose <=> UDP-alpha-D-galactose + D-Glucose 1-phosphate. UDP-glucose + alpha-D-Galactose 1-phosphate <=> D-Glucose 1-phosphate + UDP-alpha-D-galactose (R00955, EC 2.7.7.12). Catalysed by UDPglucose--hexose-1-phosphate uridylyltransferase: galK (CHAN_05815).
4. UDP-alpha-D-galactose <=> UDP-glucose. UDP-glucose <=> UDP-alpha-D-galactose (R00291, EC 5.1.3.2). Catalysed by UDP-glucose 4-epimerase: CHAN_01235, galE (CHAN_06140).

## Leucine biosynthesis, 2-oxoisovalerate => 2-oxoisocaproate (module M00432, complete in this genome)
1. 3-Methyl-2-oxobutanoic acid + Acetyl-CoA <=> alpha-Isopropylmalate. alpha-Isopropylmalate + CoA <=> Acetyl-CoA + 3-Methyl-2-oxobutanoic acid + H2O (R01213, EC 2.3.3.13). Catalysed by 2-isopropylmalate synthase: leuA (CHAN_00950).
2. alpha-Isopropylmalate => (2R,3S)-3-Isopropylmalate. alpha-Isopropylmalate <=> 2-Isopropylmaleate + H2O (R03968, EC 4.2.1.33). Catalysed by 3-isopropylmalate/(R)-2-methylmalate dehydratase large subunit: leuC (CHAN_05305); 3-isopropylmalate/(R)-2-methylmalate dehydratase small subunit: leuD (CHAN_05310). Then: (2R,3S)-3-Isopropylmalate <=> 2-Isopropylmaleate + H2O (R04001, EC 4.2.1.33). Catalysed by 3-isopropylmalate/(R)-2-methylmalate dehydratase large subunit: leuC; 3-isopropylmalate/(R)-2-methylmalate dehydratase small subunit: leuD.
3. (2R,3S)-3-Isopropylmalate <=> 4-Methyl-2-oxopentanoate. (2R,3S)-3-Isopropylmalate + NAD+ <=> (2S)-2-Isopropyl-3-oxosuccinate + NADH + H+ (R04426, EC 1.1.1.85). Catalysed by 3-isopropylmalate dehydrogenase: leuB (CHAN_05100). Then: 4-Methyl-2-oxopentanoate + CO2 <=> (2S)-2-Isopropyl-3-oxosuccinate (R01652). Non-enzymatic.

## dTDP-L-Rha biosynthesis, Glc-1P => dTDP-L-Rha (module M00793, complete in this genome)
1. D-Glucose 1-phosphate <=> dTDP-glucose. dTTP + D-Glucose 1-phosphate <=> Diphosphate + dTDP-glucose (R02328, EC 2.7.7.24). Catalysed by glucose-1-phosphate thymidylyltransferase: rmlA (CHAN_01565).
2. dTDP-glucose <=> dTDP-4-oxo-6-deoxy-D-glucose. dTDP-glucose <=> dTDP-4-oxo-6-deoxy-D-glucose + H2O (R06513, EC 4.2.1.46). Catalysed by dTDP-glucose 4,6-dehydratase: rmlB (CHAN_01555).
3. dTDP-4-oxo-6-deoxy-D-glucose <=> dTDP-4-dehydro-beta-L-rhamnose (R06514, EC 5.1.3.13). Catalysed by dTDP-4-dehydrorhamnose 3,5-epimerase: rmlC (CHAN_01560).
4. dTDP-4-dehydro-beta-L-rhamnose <=> dTDP-L-rhamnose. dTDP-L-rhamnose + NADP+ <=> dTDP-4-dehydro-beta-L-rhamnose + NADPH + H+ (R02777, EC 1.1.1.133). Catalysed by dTDP-4-dehydrorhamnose reductase: rmlD (CHAN_02640).

## Lipoic acid biosynthesis, plants and bacteria, octanoyl-ACP => dihydrolipoyl-E2/H (module M00881, complete in this genome)
1. Octanoyl-[acp] <=> [Lipoyl-carrier protein E2]-N6-octanoyl-L-lysine. Octanoyl-[acp] + Lipoyl-carrier protein E2 <=> [Lipoyl-carrier protein E2]-N6-octanoyl-L-lysine + Acyl-carrier protein (R12427, EC 2.3.1.181). Catalysed by lipoyl(octanoyl) transferase: lipB (CHAN_08930).
2. [Lipoyl-carrier protein E2]-N6-octanoyl-L-lysine <=> Enzyme N6-(dihydrolipoyl)lysine. [Lipoyl-carrier protein E2]-N6-octanoyl-L-lysine + [Fe-S] cluster scaffold protein carrying a [4Fe-4S]2+ cluster + 2 S-Adenosyl-L-methionine + 2 Reduced [2Fe-2S] ferredoxin + 8 H+ <=> Enzyme N6-(dihydrolipoyl)lysine + [Fe-S] cluster scaffold protein + 2 Hydrogen sulfide + 4 Fe2+ + 2 L-Methionine + 2 5'-Deoxyadenosine + 2 Oxidized [2Fe-2S] ferredoxin (R12423, EC 2.8.1.8). Catalysed by lipoyl synthase: lipA1 (CHAN_08935).
3. From the substrate of step 1: Octanoyl-[acp] <=> [Glycine cleavage system H]-N6-octanoyl-L-lysine. Octanoyl-[acp] + Glycine cleavage system H <=> [Glycine cleavage system H]-N6-octanoyl-L-lysine + Acyl-carrier protein (R12428, EC 2.3.1.181). Catalysed by lipoyl(octanoyl) transferase: lipB.
4. [Glycine cleavage system H]-N6-octanoyl-L-lysine <=> Dihydrolipoylprotein. [Glycine cleavage system H]-N6-octanoyl-L-lysine + [Fe-S] cluster scaffold protein carrying a [4Fe-4S]2+ cluster + 2 S-Adenosyl-L-methionine + 2 Reduced [2Fe-2S] ferredoxin + 8 H+ <=> Dihydrolipoylprotein + [Fe-S] cluster scaffold protein + 2 Hydrogen sulfide + 4 Fe2+ + 2 L-Methionine + 2 5'-Deoxyadenosine + 2 Oxidized [2Fe-2S] ferredoxin (R12424, EC 2.8.1.8). Catalysed by lipoyl synthase: lipA1.

## Serine biosynthesis, glycerate-3P => serine (module M00020, complete in this genome)
1. 3-Phospho-D-glycerate <=> 3-Phosphonooxypyruvate. 3-Phospho-D-glycerate + NAD+ <=> 3-Phosphonooxypyruvate + NADH + H+ (R01513, EC 1.1.1.95). Catalysed by D-3-phosphoglycerate dehydrogenase / 2-oxoglutarate reductase: serA (CHAN_05040).
2. 3-Phosphonooxypyruvate <=> O-Phospho-L-serine. O-Phospho-L-serine + 2-Oxoglutarate <=> 3-Phosphonooxypyruvate + L-Glutamate (R04173, EC 2.6.1.52). Catalysed by phosphoserine aminotransferase: serC (CHAN_11400).
3. O-Phospho-L-serine <=> L-Serine. O-Phospho-L-serine + H2O <=> L-Serine + Orthophosphate (R00582, EC 3.1.3.3). Catalysed by phosphoserine phosphatase: serB3 (CHAN_03045).
